A KEGG organism pathway
Organism: Salmonella enterica subsp. enterica serovar Javiana (Prokaryotes > Bacteria > Enterobacteria > Salmonella)
Genes are placed on KEGG's reference pathway by orthology. The organism may not use every step.

Reactions
* sn-Glycerol 3-phosphate <=> Glycerone phosphate. sn-Glycerol 3-phosphate + NAD+ <=> Glycerone phosphate + NADH + H+ (R00842, EC 1.1.1.94). Catalysed by glycerol-3-phosphate dehydrogenase (NAD(P)+): gpsA (CFSAN001992_15150).
* sn-Glycerol 3-phosphate <=> Glycerone phosphate. sn-Glycerol 3-phosphate + NADP+ <=> Glycerone phosphate + NADPH + H+ (R00844, EC 1.1.1.94). Catalysed by glycerol-3-phosphate dehydrogenase (NAD(P)+): gpsA.
* sn-Glycerol 3-phosphate <=> Glycerone phosphate. sn-Glycerol 3-phosphate + FAD <=> Glycerone phosphate + FADH2 (R00848, EC 1.1.5.3). Catalysed by glycerol-3-phosphate dehydrogenase: glpD (CFSAN001992_15985); glycerol-3-phosphate dehydrogenase subunit C: glpC (CFSAN001992_22125).

Other genes on the map
* glpA (CFSAN001992_22135): sn-glycerol-3-phosphate dehydrogenase subunit
* CFSAN001992_22130: anaerobic glycerol-3-phosphate dehydrogenase subunit

Name of this pathway: Glycerophospholipid metabolism - Salmonella enterica subsp. enterica serovar Javiana
KEGG pathway senj00564
Class: Metabolism > Lipid metabolism

Modules complete in this genome
* Phosphatidylethanolamine (PE) biosynthesis, PA => PS => PE (M00093)
